One subsystem of 1898205.8 (emmamglass/ProbioticsAndWomensHealth), a genome-scale metabolic model of Oscillospiraceae bacterium: 4 reactions and 8 genes.
The model file names no subsystems; reactions are grouped by the subsystem or pathway that their identifiers have in BiGG, VMH, KEGG or MetaCyc, so a group may be only a fragment of its pathway.
Gene identifiers with a prefix, such as hmn:HM131_02740, appear to be sequence matches in KEGG and can belong to other species.

reaction | equation | compartment | EC | gene rule | PMID
5-amino-6-(5-phosphoribitylamino)uracil phosphatase | 5-Amino-6--5-phosphoribitylaminouracil + H2O → 4--1-D-Ribitylamino-5-aminouracil + Phosphate | cytosol | 3.1.3.-, 3.1.3.104 | hmn:HM131_02740 or erm:EYR00_04730 or blab:EYS05_01085 or ptl:AOT13_15145 or lzh:D1B17_04150 | -
Fmn Hydrolase | FMN + H2O → Riboflavin + Phosphate + H+ | cytosol | 3.1.3.-, 3.1.3.102, 3.1.3.2 | erm:EYR00_04730 or lzh:D1B17_04150 | -
ATP:riboflavin 5'-phosphotransferase | ATP + Riboflavin ⇌ ADP + FMN | cytosol | 2.7.1.26 | capr:EQM14_15905 or clo:HMPREF0868_0253 or sbr:SY1_23010 | -
ATP:FMN adenylyltransferase | ATP + FMN → PPi + FAD | cytosol | 2.7.7.2 | capr:EQM14_15905 or clo:HMPREF0868_0253 or sbr:SY1_23010 | -

Subsystem: Riboflavin metabolism